panLactobacillus_crispatus (korem-lab/pymgpipe): Transport, extracellular
Organism: an organism or community that the file does not name
143 reactions.

- 1,2-Diacyl-sn-glycerol (dioctadecanoyl, n-C18:0) [extracellular space] -> 1,2-Diacyl-sn-glycerol (dioctadecanoyl, n-C18:0) [cytosol]. 1,2 diacylglycerol transport (extracellular to cytoplasm, n-C18:0), no gene assigned.
- 4-hydroxybenzoate [extracellular space] + H+ [extracellular space] <-> 4-hydroxybenzoate [cytosol] + H+ [cytosol]. 4-Hydroxybenzoate transport via proton symport, no gene assigned.
- N-acetyl-D-glucosamine [extracellular space] + Phosphoenolpyruvate [cytosol] -> N-acetyl-D-glucosamine 6-phosphate(2-) [cytosol] + Pyruvate [cytosol]. N-Acetyl-D-glucosamine transport via PEP:Pyr PTS, no gene assigned.
- Adenosine [extracellular space] + H+ [extracellular space] <-> Adenosine [cytosol] + H+ [cytosol]. Adenosine Transport Cnt3, no gene assigned.
- S-Adenosyl-L-homocysteine [cytosol] -> S-Adenosyl-L-homocysteine [extracellular space]. Transport of S-adenosyl-L-homocysteine, secretion, no gene assigned.
- 2-Oxoglutarate [extracellular space] + H+ [extracellular space] <-> 2-Oxoglutarate [cytosol] + H+ [cytosol]. 2-oxoglutarate reversible transport via symport, no gene assigned.
- L-alanyl-L-aspartate [extracellular space] + ATP [cytosol] + H2O [cytosol] -> ADP [cytosol] + L-alanyl-L-aspartate [cytosol] + H+ [cytosol] + phosphate [cytosol]. L-alanyl-L-aspartate transport via ABC system, no gene assigned.
- L-alanyl-L-glutamine [extracellular space] + ATP [cytosol] + H2O [cytosol] -> ADP [cytosol] + L-alanyl-L-glutamine [cytosol] + H+ [cytosol] + phosphate [cytosol]. L-alanyl-L-glutamine transport via ABC system, no gene assigned.
- L-alanyl-L-glutamate [extracellular space] + ATP [cytosol] + H2O [cytosol] -> ADP [cytosol] + L-alanyl-L-glutamate [cytosol] + H+ [cytosol] + phosphate [cytosol]. L-alanyl-L-glutamate transport via ABC system, no gene assigned.
- L-alanylglycine [extracellular space] + ATP [cytosol] + H2O [cytosol] -> ADP [cytosol] + L-alanylglycine [cytosol] + H+ [cytosol] + phosphate [cytosol]. L-alanylglycine transport via ABC system, no gene assigned.
- L-alanyl-L-histidine [extracellular space] + ATP [cytosol] + H2O [cytosol] -> ADP [cytosol] + L-alanyl-L-histidine [cytosol] + H+ [cytosol] + phosphate [cytosol]. L-alanyl-L-histidine transport via ABC system, no gene assigned.
- L-alanyl-L-leucine [extracellular space] + ATP [cytosol] + H2O [cytosol] -> ADP [cytosol] + L-alanyl-L-leucine [cytosol] + H+ [cytosol] + phosphate [cytosol]. L-alanyl-L-leucine transport via ABC system, no gene assigned.
- L-alanine [extracellular space] <-> L-alanine [cytosol]. Transport of Alanine via Pat4, no gene assigned.
- L-alanyl-L-threonine [extracellular space] + ATP [cytosol] + H2O [cytosol] -> ADP [cytosol] + L-alanyl-L-threonine [cytosol] + H+ [cytosol] + phosphate [cytosol]. L-alanyl-L-threonine transport via ABC system, no gene assigned.
- Arbutin [extracellular space] + Phosphoenolpyruvate [cytosol] -> Arbutin 6-phosphate [cytosol] + Pyruvate [cytosol]. arbutin transport via PEP:Pyr PTS, no gene assigned.
- L-arabinose [extracellular space] + ATP [cytosol] + H2O [cytosol] -> ADP [cytosol] + L-arabinose [cytosol] + H+ [cytosol] + phosphate [cytosol]. L-arabinose transport via ABC system (EC 3.6.3.17), no gene assigned.
- L-arginine [extracellular space] + ATP [cytosol] + H2O [cytosol] -> ADP [cytosol] + L-arginine [cytosol] + H+ [cytosol] + phosphate [cytosol]. L-arginine transport via ABC system (EC 3.6.3.21), no gene assigned.
- L-arginine [extracellular space] + H+ [extracellular space] -> L-arginine [cytosol] + H+ [cytosol]. L arginine transport in via proton symport, no gene assigned.
- arsenite [extracellular space] <-> arsenite [cytosol]. arsenite transport via diffusion, no gene assigned.
- arsenate [extracellular space] <-> arsenate [cytosol]. Arsenate transport via permease, no gene assigned.
- L-aspartate [extracellular space] + H+ [extracellular space] <-> L-aspartate [cytosol] + H+ [cytosol]. L-aspartate reversible transport via proton symport, no gene assigned.
- ATP [cytosol] + calcium(2+) [extracellular space] + H2O [cytosol] -> ADP [cytosol] + calcium(2+) [cytosol] + H+ [cytosol] + phosphate [cytosol]. calcium transport via ABC system (EC 3.6.3, 3.6.3.8), no gene assigned.
- calcium(2+) [extracellular space] + H+ [cytosol] -> calcium(2+) [cytosol] + H+ [extracellular space]. Calcium transport via proton antiport, irreversible, no gene assigned.
- ATP [cytosol] + Cadmium [cytosol] + H2O [cytosol] -> ADP [cytosol] + Cadmium [extracellular space] + H+ [cytosol] + phosphate [cytosol]. cadmium transport out via ABC system (EC 3.6.3.3, 3.6.3.46), no gene assigned.
- Cadmium [cytosol] + H+ [extracellular space] + potassium [extracellular space] <-> Cadmium [extracellular space] + H+ [cytosol] + potassium [cytosol]. cadmium transport out via antiport, reversible, no gene assigned.
- potassium [extracellular space] <-> potassium [cytosol]. potassium transport via uniport reversible (facilitated diffusion), no gene assigned.
- H+ [extracellular space] + potassium [extracellular space] + Zinc [cytosol] <-> H+ [cytosol] + potassium [cytosol] + Zinc [extracellular space]. Zinc transport out via antiport, no gene assigned.
- ATP [cytosol] + H2O [cytosol] + Zinc [extracellular space] -> ADP [cytosol] + H+ [cytosol] + phosphate [cytosol] + Zinc [cytosol]. zinc transport via ABC system (EC 3.6.3.5), no gene assigned.
- cellobiose [extracellular space] + Phosphoenolpyruvate [cytosol] -> 6-Phospho-beta-D-glucosyl-(1,4)-D-glucose [cytosol] + Pyruvate [cytosol]. cellobiose transport via PEPPyr PTS, no gene assigned.
- ATP [cytosol] + L-cysteinylglycine [extracellular space] + H2O [cytosol] -> ADP [cytosol] + L-cysteinylglycine [cytosol] + H+ [cytosol] + phosphate [cytosol]. L-cysteinylglycine transport via ABC system, no gene assigned.
- CO2 [extracellular space] <-> CO2 [cytosol]. CO2 Transporter via Diffusion, no gene assigned.
- D-alanine [extracellular space] + H+ [extracellular space] <-> D-alanine [cytosol] + H+ [cytosol]. D-Alanine Transport via Proton Symport, no gene assigned.
- meso-2,6-Diaminoheptanedioate [extracellular space] + ATP [cytosol] + H2O [cytosol] -> meso-2,6-Diaminoheptanedioate [cytosol] + ADP [cytosol] + H+ [cytosol] + phosphate [cytosol]. M-diaminopimelic acid ABC transport, no gene assigned.
- ATP [cytosol] + Dextrin [extracellular space] + H2O [cytosol] -> ADP [cytosol] + Dextrin [cytosol] + H+ [cytosol] + phosphate [cytosol]. Dextrin uptake via ABC transporter, no gene assigned.
- H+ [extracellular space] + D-serine [extracellular space] <-> H+ [cytosol] + D-serine [cytosol]. d_Serine transport via proton symport, no gene assigned.
- H+ [extracellular space] + D-lactate [extracellular space] <-> H+ [cytosol] + D-lactate [cytosol]. D-Lactate Transport via Proton Symport, no gene assigned.
- ATP [cytosol] + Fe2+ [extracellular space] + H2O [cytosol] -> ADP [cytosol] + Fe2+ [cytosol] + H+ [cytosol] + phosphate [cytosol]. iron (II) transport via ABC system, no gene assigned.
- ATP [cytosol] + Fe3+ [extracellular space] + H2O [cytosol] -> ADP [cytosol] + Fe3+ [cytosol] + H+ [cytosol] + phosphate [cytosol]. iron (III) transport via ABC system (EC 3.6.3.30), no gene assigned.
- D-Fructose [extracellular space] + Phosphoenolpyruvate [cytosol] -> D-Fructose 1-phosphate [cytosol] + Pyruvate [cytosol]. D-fructose transport via PEP:Pyr PTS, no gene assigned.
- galactitol [extracellular space] + Phosphoenolpyruvate [cytosol] -> Galactitol 1-phosphate [cytosol] + Pyruvate [cytosol]. Galactitol transport via PEP:Pyr PTS, no gene assigned.
- ATP [cytosol] + D-Galactose [extracellular space] + H2O [cytosol] -> ADP [cytosol] + D-Galactose [cytosol] + H+ [cytosol] + phosphate [cytosol]. D-galactose transport via ABC system (EC 3.6.3.17), no gene assigned.
- D-Galactose [extracellular space] <-> D-Galactose [cytosol]. Galactose Transport (Uniport), no gene assigned.
- D-Glucosamine [extracellular space] + Phosphoenolpyruvate [cytosol] -> D-Glucosamine 6-phosphate [cytosol] + Pyruvate [cytosol]. D-glucosamine transport via PEP:Pyr PTS, no gene assigned.
- ATP [cytosol] + D-glucose [extracellular space] + H2O [cytosol] -> ADP [cytosol] + D-glucose [cytosol] + H+ [cytosol] + phosphate [cytosol]. D-glucose transport via ABC system (EC 3.6.3.17), no gene assigned.
- D-glucose [extracellular space] + Phosphoenolpyruvate [cytosol] -> D-Glucose 6-phosphate [cytosol] + Pyruvate [cytosol]. D-glucose transport via PEP:Pyr PTS, no gene assigned.
- ATP [cytosol] + L-glutamine [extracellular space] + H2O [cytosol] -> ADP [cytosol] + L-glutamine [cytosol] + H+ [cytosol] + phosphate [cytosol]. L-glutamine transport via ABC system (EC 3.6.3.21), no gene assigned.
- ATP [cytosol] + Glycyl-L-asparagine [extracellular space] + H2O [cytosol] -> ADP [cytosol] + Glycyl-L-asparagine [cytosol] + H+ [cytosol] + phosphate [cytosol]. Glycyl-L-asparagine transport via ABC system, no gene assigned.
- ATP [cytosol] + Glycyl-L-aspartate [extracellular space] + H2O [cytosol] -> ADP [cytosol] + Glycyl-L-aspartate [cytosol] + H+ [cytosol] + phosphate [cytosol]. Glycyl-L-aspartate transport via ABC system, no gene assigned.
- ATP [cytosol] + Glycerol 3-phosphate [extracellular space] + H2O [cytosol] -> ADP [cytosol] + Glycerol 3-phosphate [cytosol] + H+ [cytosol] + phosphate [cytosol]. sn-Glycerol 3-phosphate transport via ABC system (EC 3.6.3.20), no gene assigned.
- ATP [cytosol] + Gly-Cys [extracellular space] + H2O [cytosol] -> ADP [cytosol] + Gly-Cys [cytosol] + H+ [cytosol] + phosphate [cytosol]. Gly-Cys ABC transporter, no gene assigned.
- Glycerol [cytosol] <-> Glycerol [extracellular space]. Glycerol Transport via Channel, no gene assigned.
- ATP [cytosol] + Glycyl-L-glutamine [extracellular space] + H2O [cytosol] -> ADP [cytosol] + Glycyl-L-glutamine [cytosol] + H+ [cytosol] + phosphate [cytosol]. Glycyl-L-glutamine transport via ABC system, no gene assigned.
- ATP [cytosol] + Glycyl-L-glutamate [extracellular space] + H2O [cytosol] -> ADP [cytosol] + Glycyl-L-glutamate [cytosol] + H+ [cytosol] + phosphate [cytosol]. Glycyl-L-glutamate transport via ABC system, no gene assigned.
- Glycylleucine [extracellular space] + H+ [extracellular space] -> Glycylleucine [cytosol] + H+ [cytosol]. Transport of Glycylleucine by the Apical Pept1 Amino Acid Transporters, no gene assigned.
- ATP [cytosol] + Glycyl-L-methionine [extracellular space] + H2O [cytosol] -> ADP [cytosol] + Glycyl-L-methionine [cytosol] + H+ [cytosol] + phosphate [cytosol]. Glycyl-L-methionine transport via ABC system, no gene assigned.
- ATP [cytosol] + Glycylphenylalanine [extracellular space] + H2O [cytosol] -> ADP [cytosol] + Glycylphenylalanine [cytosol] + H+ [cytosol] + phosphate [cytosol]. Glycyl-L-phenylalanine transport via ABC system, no gene assigned.
- ATP [cytosol] + Glycylproline [extracellular space] + H2O [cytosol] -> ADP [cytosol] + Glycylproline [cytosol] + H+ [cytosol] + phosphate [cytosol]. Glycyl-L-proline transport via ABC system, no gene assigned.
- ATP [cytosol] + Glycyl-L-tyrosine [extracellular space] + H2O [cytosol] -> ADP [cytosol] + Glycyl-L-tyrosine [cytosol] + H+ [cytosol] + phosphate [cytosol]. Glycyl-L-tyrosine transport via ABC system, no gene assigned.
- Glycine [extracellular space] + H+ [extracellular space] <-> Glycine [cytosol] + H+ [cytosol]. Glycine Reversible Transport via Proton Symport, no gene assigned.
- H2O [extracellular space] <-> H2O [cytosol]. H2O Transport via Diffusion, no gene assigned.
- ATP [cytosol] + H2O [cytosol] + Protoheme [extracellular space] -> ADP [cytosol] + H+ [cytosol] + Protoheme [cytosol] + phosphate [cytosol]. Heme transport via ABC system (EC 3.6.3.41), no gene assigned.
- ATP [cytosol] + H2O [cytosol] + Hg2+ [cytosol] -> ADP [cytosol] + H+ [cytosol] + Hg2+ [extracellular space] + phosphate [cytosol]. Mercury (Hg+2) ABC transporter, no gene assigned.
- 4-Amino-5-hydroxymethyl-2-methylpyrimidine [extracellular space] + ATP [cytosol] + H2O [cytosol] -> 4-Amino-5-hydroxymethyl-2-methylpyrimidine [cytosol] + ADP [cytosol] + H+ [cytosol] + phosphate [cytosol]. Hydroxymethylpyrimidine transport via ABC, no gene assigned.
- Hypoxanthine [extracellular space] <-> Hypoxanthine [cytosol]. Hypoxanthine Transport, no gene assigned.
- H+ [extracellular space] + L-isoleucine [extracellular space] <-> H+ [cytosol] + L-isoleucine [cytosol]. L-isoleucine reversible transport via proton symport, no gene assigned.
- L-isoleucine [extracellular space] + Sodium [extracellular space] -> L-isoleucine [cytosol] + Sodium [cytosol]. Transport of L-Isoleucine  via Sodium Symport, no gene assigned.
- H+ [extracellular space] + Lactulose [extracellular space] <-> H+ [cytosol] + Lactulose [cytosol]. Lactulose transport via proton symport, no gene assigned.
- lanosterol [extracellular space] <-> lanosterol [cytosol]. Lanosterol transport, no gene assigned.
- ATP [cytosol] + H2O [cytosol] + Lactose [extracellular space] -> ADP [cytosol] + H+ [cytosol] + Lactose [cytosol] + phosphate [cytosol]. lactose transport via ABC system (import), no gene assigned.
- H+ [extracellular space] + L-leucine [extracellular space] <-> H+ [cytosol] + L-leucine [cytosol]. L-leucine reversible transport via proton symport, no gene assigned.
- L-leucine [extracellular space] + Sodium [extracellular space] -> L-leucine [cytosol] + Sodium [cytosol]. Transport of L-Leucine via Sodium Symport, no gene assigned.
- H+ [extracellular space] + L-lysine [extracellular space] <-> H+ [cytosol] + L-lysine [cytosol]. L-lysine reversible transport via proton symport, no gene assigned.
- H+ [extracellular space] + L-lactate [extracellular space] <-> H+ [cytosol] + L-lactate [cytosol]. L-Lactate Reversible Transport via Proton Symport, no gene assigned.
- L-malate [extracellular space] + Sodium [extracellular space] <-> L-malate [cytosol] + Sodium [cytosol]. na1[c]/malate symporter, no gene assigned.
- H+ [extracellular space] + L-malate [extracellular space] <-> H+ [cytosol] + L-malate [cytosol]. L-malate reversible transport via proton symport, no gene assigned.
- ATP [cytosol] + H2O [cytosol] + Maltohexaose [extracellular space] -> ADP [cytosol] + H+ [cytosol] + Maltohexaose [cytosol] + phosphate [cytosol]. maltohexaose transport via ABC system, no gene assigned.
- ATP [cytosol] + H2O [cytosol] + maltotriose [extracellular space] -> ADP [cytosol] + H+ [cytosol] + maltotriose [cytosol] + phosphate [cytosol]. Maltotriose transport via ABC system (EC 3.6.3), no gene assigned.
- ATP [cytosol] + H2O [cytosol] + Maltose [extracellular space] -> ADP [cytosol] + H+ [cytosol] + Maltose [cytosol] + phosphate [cytosol]. maltose transport via ABC system (EC 3.6.3.19), no gene assigned.
- Maltose [extracellular space] + Phosphoenolpyruvate [cytosol] -> Maltose 6-phosphate [cytosol] + Pyruvate [cytosol]. maltose transport via PEP:Pyr PTS, no gene assigned.
- ATP [cytosol] + H2O [cytosol] + mannotriose (beta-1,4) [extracellular space] -> ADP [cytosol] + H+ [cytosol] + mannotriose (beta-1,4) [cytosol] + phosphate [cytosol]. mannotriose transport via ABC transporter, no gene assigned.
- ATP [cytosol] + H2O [cytosol] + D-Mannose [extracellular space] -> ADP [cytosol] + H+ [cytosol] + D-Mannose [cytosol] + phosphate [cytosol]. mannose transport via ABC transporter, no gene assigned.
- D-Mannose [extracellular space] + Phosphoenolpyruvate [cytosol] -> D-Mannose 6-phosphate [cytosol] + Pyruvate [cytosol]. D-mannose transport via PEP:Pyr PTS, no gene assigned.
- ATP [cytosol] + H2O [cytosol] + L-methionyl-L-alanine [extracellular space] -> ADP [cytosol] + H+ [cytosol] + L-methionyl-L-alanine [cytosol] + phosphate [cytosol]. L-methionyl-L-alanine transport via ABC system, no gene assigned.
- ATP [cytosol] + H2O [cytosol] + D-Methionine [extracellular space] -> ADP [cytosol] + H+ [cytosol] + D-Methionine [cytosol] + phosphate [cytosol]. D-methionine transport via ABC system, no gene assigned.
- ATP [cytosol] + H2O [cytosol] + L-Methionine Sulfoxide [extracellular space] -> ADP [cytosol] + H+ [cytosol] + L-Methionine Sulfoxide [cytosol] + phosphate [cytosol]. L-methionine S-oxide transport via ABC system, no gene assigned.
- ATP [cytosol] + H2O [cytosol] + L-methionine-R-sulfoxide [extracellular space] -> ADP [cytosol] + H+ [cytosol] + L-methionine-R-sulfoxide [cytosol] + phosphate [cytosol]. L-methionine R-oxide transport via ABC system, no gene assigned.
- ATP [cytosol] + H2O [cytosol] + L-methionine [extracellular space] -> ADP [cytosol] + H+ [cytosol] + L-methionine [cytosol] + phosphate [cytosol]. L-methionine transport via ABC system, no gene assigned.
- Menaquinone 7 [extracellular space] -> Menaquinone 7 [cytosol]. Menaquinone secretion (menaquinone 7), no gene assigned.
- D-Mannitol [extracellular space] + Phosphoenolpyruvate [cytosol] -> D-Mannitol 1-phosphate [cytosol] + Pyruvate [cytosol]. mannitol transport via PEP:Pyr PTS, no gene assigned.
- H+ [extracellular space] + Mn2+ [extracellular space] -> H+ [cytosol] + Mn2+ [cytosol]. manganese transport in via proton symport, no gene assigned.
- H+ [cytosol] + Nicotinate [cytosol] <-> H+ [extracellular space] + Nicotinate [extracellular space]. Nicotinic acid transport by proton symport reversible, no gene assigned.
- H+ [extracellular space] + Sodium [cytosol] -> H+ [cytosol] + Sodium [extracellular space]. sodium transport out via proton antiport, no gene assigned.
- Ammonium [extracellular space] <-> Ammonium [cytosol]. Transport of Ammonium ion, no gene assigned.
- NMN [extracellular space] -> NMN [cytosol]. NMN permease, no gene assigned.
- O2 [extracellular space] <-> O2 [cytosol]. O2 Transport (Diffusion), no gene assigned.
- O2 [extracellular space] -> O2 [cytosol]. O2 transport in via diffusion, no gene assigned.
- H+ [extracellular space] + octadecanoate (n-C18:0) [extracellular space] -> H+ [cytosol] + octadecanoate (n-C18:0) [cytosol]. Octadecanoate transport via proton symport, no gene assigned.
- ATP [cytosol] + H2O [cytosol] + Lead [cytosol] -> ADP [cytosol] + H+ [cytosol] + Lead [extracellular space] + phosphate [cytosol]. Lead (Pb+2) ABC transporter, no gene assigned.
- H+ [extracellular space] + L-phenylalanine [extracellular space] <-> H+ [cytosol] + L-phenylalanine [cytosol]. L-phenylalanine reversible transport via proton symport, no gene assigned.
- ATP [cytosol] + H2O [cytosol] + phosphate [extracellular space] -> ADP [cytosol] + H+ [cytosol] + 2 phosphate [cytosol]. phosphate transport via ABC system (EC 3.6.3.27), no gene assigned.
- ATP [cytosol] + H2O [cytosol] + (R)-Pantothenate [extracellular space] -> ADP [cytosol] + H+ [cytosol] + phosphate [cytosol] + (R)-Pantothenate [cytosol]. Pantothenate transport via ECF transporter, no gene assigned.
- Sodium [extracellular space] + (R)-Pantothenate [extracellular space] -> Sodium [cytosol] + (R)-Pantothenate [cytosol]. Pantothenate sodium symporter, no gene assigned.
- H+ [extracellular space] + L-proline [extracellular space] <-> H+ [cytosol] + L-proline [cytosol]. L-Proline Reversible Transport via Proton Symport, no gene assigned.
- ATP [cytosol] + H2O [cytosol] + Putrescine [extracellular space] -> ADP [cytosol] + H+ [cytosol] + phosphate [cytosol] + Putrescine [cytosol]. Putrescine-ABC transport (EC 3.6.3.31), no gene assigned.
- ATP [cytosol] + H2O [cytosol] + Pyridoxine [extracellular space] -> ADP [cytosol] + H+ [cytosol] + phosphate [cytosol] + Pyridoxine [cytosol]. Pyridoxine transport via ECF transporter, no gene assigned.
- Pyridoxal [extracellular space] <-> Pyridoxal [cytosol]. Transport of Pyridoxal, no gene assigned.
- H+ [extracellular space] + Riboflavin [extracellular space] <-> H+ [cytosol] + Riboflavin [cytosol]. riboflavin transport in via proton symport reversible, no gene assigned.
- ATP [cytosol] + H2O [cytosol] + Riboflavin [extracellular space] -> ADP [cytosol] + H+ [cytosol] + phosphate [cytosol] + Riboflavin [cytosol]. Riboflavin Transport (ATP Dependent), no gene assigned.
- Phosphoenolpyruvate [cytosol] + Salicin [extracellular space] -> Pyruvate [cytosol] + Salicin 6-phosphate [cytosol]. salicin transport via PEP:Pyr PTS, no gene assigned.
- Phosphoenolpyruvate [cytosol] + D-glucitol [extracellular space] -> Pyruvate [cytosol] + D-Sorbitol 6-phosphate [cytosol]. D sorbitol transport via PEPPyr PTS, no gene assigned.
- H+ [extracellular space] + L-serine [extracellular space] <-> H+ [cytosol] + L-serine [cytosol]. L-serine reversible transport via proton symport, no gene assigned.
- ATP [cytosol] + H2O [cytosol] + Siroheme [extracellular space] -> ADP [cytosol] + H+ [cytosol] + phosphate [cytosol] + Siroheme [cytosol]. Siroheme transport via ABC system, no gene assigned.
- H+ [extracellular space] + sulfate [extracellular space] <-> H+ [cytosol] + sulfate [cytosol]. sulfate transport in via proton symport, no gene assigned.
- ATP [cytosol] + H2O [cytosol] + Spermidine [extracellular space] -> ADP [cytosol] + H+ [cytosol] + phosphate [cytosol] + Spermidine [cytosol]. spermidine transport via ABC system (EC 3.6.3.31), no gene assigned.
- ATP [cytosol] + H2O [cytosol] + Stachyose [extracellular space] -> ADP [cytosol] + H+ [cytosol] + phosphate [cytosol] + Stachyose [cytosol]. stachyose transport via ABC system (import), no gene assigned.
- H+ [extracellular space] + Succinate [extracellular space] <-> H+ [cytosol] + Succinate [cytosol]. succinate transport via proton symport, no gene assigned.
- Phosphoenolpyruvate [cytosol] + Sucrose [extracellular space] -> Pyruvate [cytosol] + Sucrose 6-phosphate [cytosol]. sucrose transport via PEP:Pyr PTS, no gene assigned.
- ATP [cytosol] + H2O [cytosol] + Thiamin [extracellular space] -> ADP [cytosol] + H+ [cytosol] + phosphate [cytosol] + Thiamin [cytosol]. thiamine transport via ABC system, no gene assigned.
- Phosphoenolpyruvate [cytosol] + Trehalose [extracellular space] -> Pyruvate [cytosol] + alpha,alpha-Trehalose 6-phosphate [cytosol]. trehalose transport via PEP:Pyr PTS (EC 2.7.1.69), no gene assigned.
- H+ [extracellular space] + L-tryptophan [extracellular space] <-> H+ [cytosol] + L-tryptophan [cytosol]. L-tryptophan reversible transport via proton symport, no gene assigned.
- H+ [extracellular space] + L-tyrosine [extracellular space] <-> H+ [cytosol] + L-tyrosine [cytosol]. L-tyrosine reversible transport via proton symport, no gene assigned.
- H+ [extracellular space] + uracil [extracellular space] -> H+ [cytosol] + uracil [cytosol]. uracil transport in via proton symport, no gene assigned.
- H+ [extracellular space] + L-valine [extracellular space] <-> H+ [cytosol] + L-valine [cytosol]. L-valine reversible transport via proton symport, no gene assigned.
- Sodium [extracellular space] + L-valine [extracellular space] -> Sodium [cytosol] + L-valine [cytosol]. L-Valine Transport in via Sodium Symport, no gene assigned.
- H+ [extracellular space] + Xanthine [extracellular space] <-> H+ [cytosol] + Xanthine [cytosol]. xanthine transport in via proton symport, no gene assigned.
- Chloride [extracellular space] <-> Chloride [cytosol]. Major Facilitator(MFS) TCDB:2.A.1.14.6, no gene assigned.
- 7-Aminoclonazepam [extracellular space] <-> 7-Aminoclonazepam [cytosol]. 7-Aminoclonazepam transport, reversible, hypothetical reaction, no gene assigned.
- 7-Amino Nitrozepam [extracellular space] <-> 7-Amino Nitrozepam [cytosol]. 7-Amino Nitrozepam transport, reversible, hypothetical reaction, no gene assigned.
- Chloramphenicol [extracellular space] <-> Chloramphenicol [cytosol]. Chloramphenicol transport, reversible, hypothetical reaction, no gene assigned.
- Clonazepam [extracellular space] <-> Clonazepam [cytosol]. Clonazepam transport, reversible, hypothetical reaction, no gene assigned.
- 1,4-Dihydroxy-2-naphthoate [extracellular space] <-> 1,4-Dihydroxy-2-naphthoate [cytosol]. Transport of 1,4-Dihydroxy-2-naphthoate, hypothetical reaction, no gene assigned.
- Nitrosochloramphenicol [extracellular space] <-> Nitrosochloramphenicol [cytosol]. Nitrosochloramphenicol transport, reversible, hypothetical reaction, no gene assigned.
- Nitrazepam, Benzalin, Neozepam [extracellular space] <-> Nitrazepam, Benzalin, Neozepam [cytosol]. Nitrazepam transport, reversible, hypothetical reaction, no gene assigned.
- Co2+ [cytosol] <-> Co2+ [extracellular space]. cobalt transport in/out via permease (no H+), no gene assigned.
- ATP [cytosol] + Co2+ [extracellular space] + H2O [cytosol] -> ADP [cytosol] + Co2+ [cytosol] + H+ [cytosol] + phosphate [cytosol]. Cobalt transport via ABC system, no gene assigned.
- ATP [cytosol] + Cu2+ [extracellular space] + H2O [cytosol] -> ADP [cytosol] + Cu2+ [cytosol] + H+ [cytosol] + phosphate [cytosol]. Copper transport via ABC system (EC 3.6.3.4), no gene assigned.
- ATP [cytosol] + Cu2+ [cytosol] + H2O [cytosol] -> ADP [cytosol] + Cu2+ [extracellular space] + H+ [cytosol] + phosphate [cytosol]. Copper export via ATPase (EC 3.6.3, 3.6.3.4), no gene assigned.
- ATP [cytosol] + Folate [cytosol] + H2O [cytosol] -> ADP [cytosol] + Folate [extracellular space] + H+ [cytosol] + phosphate [cytosol]. Folate Transport by ABCa11, no gene assigned.
- Folate [extracellular space] + H+ [extracellular space] <-> Folate [cytosol] + H+ [cytosol]. Folate transport via proton simport, no gene assigned.
- L-histidine [cytosol] <-> L-histidine [extracellular space]. Transport of L-Histidine by Y+ Transporter, no gene assigned.
- H+ [extracellular space] + L-histidine [extracellular space] -> H+ [cytosol] + L-histidine [cytosol]. L histidine transport in via proton symport, no gene assigned.
- ATP [cytosol] + H2O [cytosol] + magnesium [extracellular space] -> ADP [cytosol] + H+ [cytosol] + magnesium [cytosol] + phosphate [cytosol]. magnesium transport via ABC system (EC 3.6.3.2), no gene assigned.
- magnesium [cytosol] <-> magnesium [extracellular space]. magnesium transport in/out via permease (no H+), no gene assigned.